Amino sugar and nucleotide sugar metabolism - Bacillus thuringiensis YWC2-8
KEGG pathway bthy00520
Organism: Bacillus thuringiensis YWC2-8 (Prokaryotes > Bacteria > Bacilli > Bacillus)
Projected from a reference pathway through KEGG orthologs, so not all of it need apply to this organism.
Only part of this genome's gene assignments is listed here.
Class: Metabolism > Glycan biosynthesis and metabolism

[UDP-Glc biosynthesis, Glc => UDP-Glc (module M00549, complete in this genome)]
Step 1: alpha-D-Glucose => alpha-D-Glucose 6-phosphate. ATP + alpha-D-Glucose <=> ADP + alpha-D-Glucose 6-phosphate (R01786, EC 2.7.1.2). Catalysed by glucokinase: AQ980_08500.
Step 2: alpha-D-Glucose 6-phosphate <=> D-Glucose 1-phosphate. D-Glucose 1-phosphate <=> alpha-D-Glucose 6-phosphate (R00959, EC 5.4.2.2). Catalysed by phosphoglucomutase: AQ980_05185.
Step 3: D-Glucose 1-phosphate <=> UDP-glucose. UTP + D-Glucose 1-phosphate <=> Diphosphate + UDP-glucose (R00289, EC 2.7.7.9). Catalysed by UTP--glucose-1-phosphate uridylyltransferase: AQ980_02960, AQ980_05190.

[UDP-GlcNAc biosynthesis, prokaryotes, Fru-6P => UDP-GlcNAc (module M00909, complete in this genome)]
Step 1: D-Fructose 6-phosphate => D-Glucosamine 6-phosphate. Reaction R00768.
Step 2: D-Glucosamine 6-phosphate <=> alpha-D-Glucosamine 1-phosphate. Reaction R02060.
Step 3: alpha-D-Glucosamine 1-phosphate => N-Acetyl-alpha-D-glucosamine 1-phosphate. Acetyl-CoA + alpha-D-Glucosamine 1-phosphate <=> CoA + N-Acetyl-alpha-D-glucosamine 1-phosphate (R05332, EC 2.3.1.157). Catalysed by bifunctional UDP-N-acetylglucosamine pyrophosphorylase / glucosamine-1-phosphate N-acetyltransferase: AQ980_01535.
Step 4: N-Acetyl-alpha-D-glucosamine 1-phosphate => UDP-N-acetyl-alpha-D-glucosamine. UTP + N-Acetyl-alpha-D-glucosamine 1-phosphate <=> Diphosphate + UDP-N-acetyl-alpha-D-glucosamine (R00416, EC 2.7.7.23). Catalysed by bifunctional UDP-N-acetylglucosamine pyrophosphorylase / glucosamine-1-phosphate N-acetyltransferase: AQ980_01535.

[Further reactions]
  UDP-glucose => UDP-glucuronate. UDP-glucose + H2O + 2 NAD+ <=> UDP-glucuronate + 2 NADH + 2 H+ (R00286, EC 1.1.1.22). Catalysed by UDPglucose 6-dehydrogenase: AQ980_03000, AQ980_03315.
  UDP-glucose <=> UDP-alpha-D-galactose (R00291, EC 5.1.3.2). Catalysed by UDP-glucose 4-epimerase: AQ980_02050, AQ980_03005, AQ980_28185, AQ980_29385.
  UDP-N-acetyl-alpha-D-glucosamine <=> UDP-N-acetyl-D-mannosamine (R00420, EC 5.1.3.14). Catalysed by UDP-N-acetylglucosamine 2-epimerase (non-hydrolysing): AQ980_03320.
  N-Acetylmuramic acid 6-phosphate <=> N-Acetyl-D-glucosamine 6-phosphate. (R)-Lactate + N-Acetyl-D-glucosamine 6-phosphate <=> N-Acetylmuramic acid 6-phosphate + H2O (R08555, EC 4.2.1.126). Catalysed by N-acetylmuramic acid 6-phosphate etherase: murQ (AQ980_26120).
  D-Glucose 1-phosphate <=> ADP-glucose. ATP + D-Glucose 1-phosphate <=> Diphosphate + ADP-glucose (R00948, EC 2.7.7.27). Catalysed by glucose-1-phosphate adenylyltransferase: glgC (AQ980_05470), AQ980_05475.
  D-Glucose 1-phosphate <=> CDP-glucose. CTP + D-Glucose 1-phosphate <=> Diphosphate + CDP-glucose (R00956, EC 2.7.7.33). Catalysed by glucose-1-phosphate cytidylyltransferase: AQ980_12445, AQ980_13195.
  D-Glucose 1-phosphate => dTDP-glucose. dTTP + D-Glucose 1-phosphate <=> Diphosphate + dTDP-glucose (R02328, EC 2.7.7.24). Catalysed by glucose-1-phosphate thymidylyltransferase: AQ980_23745.

[Modules complete in this genome]
  UDP-Glc biosynthesis, Glc => UDP-Glc (M00549)
  UDP-GlcNAc biosynthesis, prokaryotes, Fru-6P => UDP-GlcNAc (M00909)
  UDP-MurNAc biosynthesis, Fru-6P => UDP-MurNAc (M00995)
